One subsystem of AGORA2 Bacillus cereus VD148, a genome-scale metabolic model of Bacillus cereus VD148, version 2.01: 203 reactions and 87 genes (part 2 of 2).

101. isotetradecanoyl-1-acylglycerol-3-phosphate O-acyltransferase, EC 2.3.1.51
   1-isotetradecanoyl-sn-glycerol 3-phosphate (12-methyl-tridecanoyl, iso-C14) + fa1coa,Iso-C14:0 CoA Isotetradecanoyl-CoA → Coenzyme A + proton + 1,2-diisotetradecanoyl-sn-glycerol 3-phosphate (12-methyl-tridecanoyl, iso-C14)  (cytosol)
   Genes: WP_000277795.1 or WP_000616571.1 or IK3_RS16495 or IK3_RS27310
   MetaNetX MNXR28673

102. isotetradecanoyl-phosphatidate cytidylyltransferase, EC 2.7.7.41
   CTP + proton + 1,2-diisotetradecanoyl-sn-glycerol 3-phosphate (12-methyl-tridecanoyl, iso-C14) → CDP-1,2-diisotetradecanoylglycerol (12-methyl-tridecanoyl, iso-C14) + Diphosphate  (cytosol)
   Genes: IK3_RS08540 or WP_000813595.1
   MetaNetX MNXR80503

103. isotetradecanoyl-CDPdiacylglycerolsn-glycerol-3-phosphate 3-phosphatidyltransferase, EC 2.7.8.5
   CDP-1,2-diisotetradecanoylglycerol (12-methyl-tridecanoyl, iso-C14) + Glycerol 3-phosphate → CMP + proton + Phosphatidylglycerophosphate (12-methyltridecanoyl, iso-C14)  (cytosol)
   Genes: WP_001052980.1 or IK3_RS08735
   MetaNetX MNXR28718

104. isotetradecanoyl-Phosphatidylglycerophosphate phosphohydrolase, EC 3.1.3.27
   Water + Phosphatidylglycerophosphate (12-methyltridecanoyl, iso-C14) → Phosphatidylglycerol (12-methyltridecanoyl, iso-C14) + hydrogenphosphate  (cytosol)
   Genes: WP_000665097.1 or (IK3_RS16170 or IK3_RS21000 or IK3_RS03855)
   MetaNetX MNXR28724

105. isotetradecanoyl-CDPdiacylglycerol-serine O-phosphatidyltransferase, EC 2.7.8.8
   CDP-1,2-diisotetradecanoylglycerol (12-methyl-tridecanoyl, iso-C14) + L-serine → CMP + proton + Phosphatidylserine (12-methyl-tridecanoyl, iso-C14)  (cytosol)
   Genes: IK3_RS22450 or WP_002047420.1 or IK3_RS20335 or WP_000285424.1
   MetaNetX MNXR28685

106. isotetradecanoyl-phosphatidylserine decarboxylase, EC 4.1.1.65
   proton + Phosphatidylserine (12-methyl-tridecanoyl, iso-C14) → Carbon dioxide + Phosphatidylethanolamine (12-methyl-tridecanoyl, iso-C14)  (cytosol)
   Genes: IK3_RS05915 or WP_001254986.1
   MetaNetX MNXR28691

107. isopentadecanoyl-glycerol-3-phosphate O-acyltransferase, EC 2.3.1.15
   Glycerol 3-phosphate + proton + fa3coa,Iso-C15:0 CoA Isopentadecanoyl-CoA → 1-isopentadecanoyl-sn-glycerol 3-phosphate (13-methyl-tetradecanoyl, iso-C15) + Coenzyme A  (cytosol)
   Genes: (WP_000258971.1 or WP_000610842.1) or (IK3_RS09775 and IK3_RS08385)
   MetaNetX MNXR28665

108. isopentadecanoyl-1-acylglycerol-3-phosphate O-acyltransferase, EC 2.3.1.51
   1-isopentadecanoyl-sn-glycerol 3-phosphate (13-methyl-tetradecanoyl, iso-C15) + fa3coa,Iso-C15:0 CoA Isopentadecanoyl-CoA → Coenzyme A + proton + 1,2-diisopentadecanoyl-sn-glycerol 3-phosphate (13-methyl-tetradecanoyl, iso-C15)  (cytosol)
   Genes: WP_000277795.1 or IK3_RS27310 or WP_000616571.1 or IK3_RS16495
   MetaNetX MNXR28674

109. isopentadecanoyl-phosphatidate cytidylyltransferase, EC 2.7.7.41
   CTP + proton + 1,2-diisopentadecanoyl-sn-glycerol 3-phosphate (13-methyl-tetradecanoyl, iso-C15) → CDP-1,2-diisopentadecanoylglycerol (13-methyl-tetradecanoyl, iso-C15) + Diphosphate  (cytosol)
   Genes: WP_000813595.1 or IK3_RS08540
   MetaNetX MNXR80504

110. isopentadecanoyl-CDPdiacylglycerolsn-glycerol-3-phosphate 3-phosphatidyltransferase, EC 2.7.8.5
   CDP-1,2-diisopentadecanoylglycerol (13-methyl-tetradecanoyl, iso-C15) + Glycerol 3-phosphate → CMP + proton + Phosphatidylglycerophosphate (13-methyltetradecanoyl, iso-C15)  (cytosol)
   Genes: IK3_RS08735 or WP_001052980.1
   MetaNetX MNXR28719

111. isopentadecanoyl-Phosphatidylglycerophosphate phosphohydrolase, EC 3.1.3.27
   Water + Phosphatidylglycerophosphate (13-methyltetradecanoyl, iso-C15) → Phosphatidylglycerol (13-methyltetradecanoyl, iso-C15) + hydrogenphosphate  (cytosol)
   Genes: WP_000665097.1 or (IK3_RS21000 or IK3_RS16170 or IK3_RS03855)
   MetaNetX MNXR28725

112. isopentadecanoyl-CDPdiacylglycerol-serine O-phosphatidyltransferase, EC 2.7.8.8
   CDP-1,2-diisopentadecanoylglycerol (13-methyl-tetradecanoyl, iso-C15) + L-serine → CMP + proton + Phosphatidylserine (13-methyl-tetradecanoyl, iso-C15)  (cytosol)
   Genes: WP_000285424.1 or IK3_RS20335 or IK3_RS22450 or WP_002047420.1
   MetaNetX MNXR28686

113. isopentadecanoyl-phosphatidylserine decarboxylase, EC 4.1.1.65
   proton + Phosphatidylserine (13-methyl-tetradecanoyl, iso-C15) → Carbon dioxide + Phosphatidylethanolamine (13-methyl-tetradecanoyl, iso-C15)  (cytosol)
   Genes: IK3_RS05915 or WP_001254986.1
   MetaNetX MNXR28692

114. isohexadecanoyl-glycerol-3-phosphate O-acyltransferase, EC 2.3.1.15
   Glycerol 3-phosphate + proton + fa6coa,Iso-C16:0 CoA Isohexadecanoyl-CoA → 1-isohexadecanoyl-sn-glycerol 3-phosphate (14-methyl-pentadecanoyl, iso-C16) + Coenzyme A  (cytosol)
   Genes: (WP_000610842.1 or WP_000258971.1) or (IK3_RS09775 and IK3_RS08385)
   MetaNetX MNXR28667

115. isohexadecanoyl-1-acylglycerol-3-phosphate O-acyltransferase, EC 2.3.1.51
   1-isohexadecanoyl-sn-glycerol 3-phosphate (14-methyl-pentadecanoyl, iso-C16) + fa6coa,Iso-C16:0 CoA Isohexadecanoyl-CoA → Coenzyme A + proton + 1,2-diisohexadecanoyl-sn-glycerol 3-phosphate (14-methyl-pentadecanoyl, iso-C16)  (cytosol)
   Genes: WP_000616571.1 or IK3_RS16495 or IK3_RS27310 or WP_000277795.1
   MetaNetX MNXR28676

116. isohexadecanoyl-phosphatidate cytidylyltransferase, EC 2.7.7.41
   CTP + proton + 1,2-diisohexadecanoyl-sn-glycerol 3-phosphate (14-methyl-pentadecanoyl, iso-C16) → CDP-1,2-diisohexadecanoylglycerol (14-methyl-pentadecanoyl, iso-C16) + Diphosphate  (cytosol)
   Genes: WP_000813595.1 or IK3_RS08540
   MetaNetX MNXR80506

117. isohexadecanoyl-CDPdiacylglycerolsn-glycerol-3-phosphate 3-phosphatidyltransferase, EC 2.7.8.5
   CDP-1,2-diisohexadecanoylglycerol (14-methyl-pentadecanoyl, iso-C16) + Glycerol 3-phosphate → CMP + proton + Phosphatidylglycerophosphate (14-methylpentadecanoyl, iso-C16)  (cytosol)
   Genes: IK3_RS08735 or WP_001052980.1
   MetaNetX MNXR28721

118. isohexadecanoyl-Phosphatidylglycerophosphate phosphohydrolase, EC 3.1.3.27
   Water + Phosphatidylglycerophosphate (14-methylpentadecanoyl, iso-C16) → Phosphatidylglycerol (14-methylpentadecanoyl, iso-C16) + hydrogenphosphate  (cytosol)
   Genes: WP_000665097.1 or (IK3_RS03855 or IK3_RS16170 or IK3_RS21000)
   MetaNetX MNXR28727

119. isohexadecanoyl-CDPdiacylglycerol-serine O-phosphatidyltransferase, EC 2.7.8.8
   CDP-1,2-diisohexadecanoylglycerol (14-methyl-pentadecanoyl, iso-C16) + L-serine → CMP + proton + Phosphatidylserine (14-methyl-pentadecanoyl, iso-C16)  (cytosol)
   Genes: WP_000285424.1 or IK3_RS20335 or IK3_RS22450 or WP_002047420.1
   MetaNetX MNXR28688

120. isohexadecanoyl-phosphatidylserine decarboxylase, EC 4.1.1.65
   proton + Phosphatidylserine (14-methyl-pentadecanoyl, iso-C16) → Carbon dioxide + Phosphatidylethanolamine (14-methyl-pentadecanoyl, iso-C16)  (cytosol)
   Genes: IK3_RS05915 or WP_001254986.1
   MetaNetX MNXR28694

121. isoheptadecanoyl-glycerol-3-phosphate O-acyltransferase, EC 2.3.1.15
   Glycerol 3-phosphate + fa11coa, Iso-C17:0 CoA Isoheptadecanoyl-CoA → 1-isoheptadecanoyl-sn-glycerol 3-phosphate (15-methyl-hexadecanoyl, iso-C17) + Coenzyme A  (cytosol)
   Genes: (WP_000258971.1 or WP_000610842.1) or (IK3_RS08385 and IK3_RS09775)
   MetaNetX MNXR28662

122. isoheptadecanoyl-1-acylglycerol-3-phosphate O-acyltransferase, EC 2.3.1.51
   1-isoheptadecanoyl-sn-glycerol 3-phosphate (15-methyl-hexadecanoyl, iso-C17) + fa11coa, Iso-C17:0 CoA Isoheptadecanoyl-CoA → Coenzyme A + 1,2-diisoheptadecanoyl-sn-glycerol 3-phosphate (15-methyl-hexadecanoyl, iso-C17)  (cytosol)
   Genes: WP_000277795.1 or IK3_RS27310 or WP_000616571.1 or IK3_RS16495
   MetaNetX MNXR28672

123. isoheptadecanoyl-phosphatidate cytidylyltransferase, EC 2.7.7.41
   CTP + proton + 1,2-diisoheptadecanoyl-sn-glycerol 3-phosphate (15-methyl-hexadecanoyl, iso-C17) → CDP-1,2-diisoheptadecanoylglycerol (15-methyl-hexadecanoyl, iso-C17) + Diphosphate  (cytosol)
   Genes: WP_000813595.1 or IK3_RS08540
   MetaNetX MNXR80501

124. isoheptadecanoyl-CDPdiacylglycerolsn-glycerol-3-phosphate 3-phosphatidyltransferase, EC 2.7.8.5
   CDP-1,2-diisoheptadecanoylglycerol (15-methyl-hexadecanoyl, iso-C17) + Glycerol 3-phosphate → CMP + proton + Phosphatidylglycerophosphate (15-methyl-hexadecanoyl, iso-C17)  (cytosol)
   Genes: WP_001052980.1 or IK3_RS08735
   MetaNetX MNXR28716

125. isoheptadecanoyl-Phosphatidylglycerophosphate phosphohydrolase, EC 3.1.3.27
   Water + Phosphatidylglycerophosphate (15-methyl-hexadecanoyl, iso-C17) → Phosphatidylglycerol (15-methyl-hexadecanoyl, iso-C17) + hydrogenphosphate  (cytosol)
   Genes: WP_000665097.1 or (IK3_RS21000 or IK3_RS16170 or IK3_RS03855)
   MetaNetX MNXR28722

126. isoheptadecanoyl-CDPdiacylglycerol-serine O-phosphatidyltransferase, EC 2.7.8.8
   CDP-1,2-diisoheptadecanoylglycerol (15-methyl-hexadecanoyl, iso-C17) + L-serine → CMP + proton + Phosphatidylserine (15-methyl-hexadecanoyl, iso-C17)  (cytosol)
   Genes: IK3_RS20335 or WP_000285424.1 or WP_002047420.1 or IK3_RS22450
   MetaNetX MNXR28683

127. isoheptadecanoyl-phosphatidylserine decarboxylase, EC 4.1.1.65
   proton + Phosphatidylserine (15-methyl-hexadecanoyl, iso-C17) → Carbon dioxide + Phosphatidylethanolamine (15-methyl-hexadecanoyl, iso-C17)  (cytosol)
   Genes: WP_001254986.1 or IK3_RS05915
   MetaNetX MNXR28689

128. isoheptadecanoyl-phosphatidic acid phosphatase, EC 3.1.3.4
   Water + 1,2-diisoheptadecanoyl-sn-glycerol 3-phosphate (15-methyl-hexadecanoyl, iso-C17) → 1,2-Diisoheptadecanoyl-sn-glycerol + hydrogenphosphate  (cytosol)
   MetaNetX MNXR28695

129. isoheptadecanoyl-Diacylglycerol kinase, EC 2.7.1.107
   1,2-Diisoheptadecanoyl-sn-glycerol + ATP → ADP + proton + 1,2-diisoheptadecanoyl-sn-glycerol 3-phosphate (15-methyl-hexadecanoyl, iso-C17)  (cytosol)
   Genes: WP_000085758.1 or IK3_RS06095 or WP_000715513.1 or WP_000977668.1
   MetaNetX MNXR28710

130. glycerol-3-phosphate cytidylyltransferase, EC 2.7.7.39
   CTP + Glycerol 3-phosphate + proton → CDPglycerol + Diphosphate  (cytosol)
   MetaNetX MNXR99874

131. Glycerol-3-Phosphate Dehydrogenase (NAD), EC 1.1.1.94
   Glycerol 3-phosphate + Nicotinamide adenine dinucleotide ⇌ Dihydroxyacetone phosphate + proton + Nicotinamide adenine dinucleotide - reduced  (cytosol)
   Genes: IK3_RS19905 or IK3_RS19905
   MetaNetX MNXR2438

132. Alkaline Phosphatase, EC 3.1.3.1
   Dihydroxyacetone phosphate + Water → glycerone + hydrogenphosphate  (cytosol)
   Genes: WP_000977075.1 or IK3_RS12455 or IK3_RS05875 or WP_000455364.1 or WP_000418929.1 or WP_000435005.1 or WP_000714919.1 or WP_000085634.1
   MetaNetX MNXR662

133. dihydroxyacetone kinase, EC 2.7.1.29
   ATP + glycerone → ADP + Dihydroxyacetone phosphate + proton  (cytosol)
   Genes: WP_001164928.1 or IK3_RS01535
   MetaNetX MNXR1537

134. Acyl-CoA:glycerone-phosphate O-acyltransferase
   Acyl coenzyme A + Dihydroxyacetone phosphate ⇌ 1-acylglycerone 3-phosphate(2-) + Coenzyme A + proton  (cytosol)
   Genes: IK3_RS00810 or WP_001121528.1

135. glycerol-3-phosphate dehydrogenase (NADP), EC 1.1.1.94
   Glycerol 3-phosphate + Nicotinamide adenine dinucleotide phosphate → Dihydroxyacetone phosphate + proton + Nicotinamide adenine dinucleotide phosphate - reduced  (cytosol)
   Genes: IK3_RS19905 or IK3_RS19905
   Rhea 11099; KEGG R00844; MetaNetX MNXR99877

136. glycerol-3-phosphate dehydrogenase (ubiquinone-8), EC 1.1.99.5
   Glycerol 3-phosphate + Ubiquinone-8 → Dihydroxyacetone phosphate + Ubiquinol-8  (cytosol)
   Genes: WP_000672820.1
   MetaNetX MNXR69074

137. glycerol-3-phosphate dehydrogenase (menaquinone-8), EC 1.1.99.5
   Glycerol 3-phosphate + Menaquinone 8 → Dihydroxyacetone phosphate + Menaquinol 8  (cytosol)
   Genes: IK3_RS22150
   MetaNetX MNXR26706

138. glycerol-3-phosphate dehydrogenase (demethylmenaquinone-8), EC 1.1.99.5
   2-Demethylmenaquinone 8 + Glycerol 3-phosphate → 2-Demethylmenaquinol 8 + Dihydroxyacetone phosphate  (cytosol)
   Genes: IK3_RS22150
   MetaNetX MNXR69075

139. glycerol 3 phosphate dehydrogenase FAD irreversible
   Flavin adenine dinucleotide oxidized + Glycerol 3-phosphate → Dihydroxyacetone phosphate + Flavin adenine dinucleotide reduced  (cytosol)
   Genes: IK3_RS22150 or WP_000672820.1

140. Phosphatidylserine syntase (n-C14:0), EC 2.7.8.8
   CDP-1,2-ditetradecanoylglycerol + L-serine → CMP + proton + phosphatidylserine (ditetradecanoyl, n-C14:0)  (cytosol)
   Genes: WP_002047420.1 or IK3_RS22450 or IK3_RS20335 or WP_000285424.1
   MetaNetX MNXR69813

141. Phosphatidylserine decarboxylase (n-C14:0), EC 4.1.1.65
   proton + phosphatidylserine (ditetradecanoyl, n-C14:0) → Carbon dioxide + phosphatidylethanolamine (ditetradecanoyl, n-C14:0)  (cytosol)
   Genes: IK3_RS05915 or WP_001254986.1
   MetaNetX MNXR69802

142. anteisopentadecanoyl-UDP-glucosyltransferase (monoglucosyl)
   1,2-Dianteisopentadecanoyl-sn-glycerol + UDPglucose ⇌ proton + Monoglucosyl-1,2 dianteisopentadecanoylglycerol + UDP  (cytosol)
   Genes: IK3_RS24680
   MetaNetX MNXR80532

143. anteisopentadecanoyl-UDP-glucosyltransferase (diglucosyl)
   Monoglucosyl-1,2 dianteisopentadecanoylglycerol + UDPglucose ⇌ Diglucosyl-1,2 dianteisopentadecanoylglycerol + proton + UDP  (cytosol)
   Genes: IK3_RS24680
   MetaNetX MNXR80523

144. apolipoprotein N acyl transferase, EC 2.3.1.-
   Acetyl-CoA + Water + 2,3,4,5-Tetrahydrodipicolinate ⇌ N Acetyl L 2 amino 6 oxopimelate + Coenzyme A  (cytosol)
   Genes: 1053237.3.1532.peg
   MetaNetX MNXR7835

145. 6-carboxyhexanoate-CoA ligase, EC 6.2.1.14
   ATP + Coenzyme A + Pimelate → AMP + Pimeloyl-CoA + Diphosphate  (cytosol)
   MetaNetX MNXR1141

146. CTP:D-fructose-6-phosphate 1-phosphotransferase
   CTP + D-Fructose 6-phosphate ⇌ CDP + D-Fructose 1,6-bisphosphate + proton  (cytosol)
   Genes: WP_000148219.1 or IK3_RS00305 or IK3_RS00300

147. 1,2-Diacyl-3-beta-D-galactosyl-sn-glycerol acylhydrolase
   D-Galactosyldiacylglycerol + 2 Water ⇌ Galactosylglycerol + 2 R total + 2 proton  (cytosol)
   Genes: IK3_RS14380

148. diacylglycerol kinase (n-C12:0), EC 2.7.1.107
   1,2-Diacyl-sn-glycerol (didodecanoyl, n-C12:0) + ATP → ADP + proton + 1,2-didodecanoyl-sn-glycerol 3-phosphate  (cytosol)
   Genes: WP_000085758.1 or WP_000715513.1 or WP_000977668.1 or IK3_RS06095
   MetaNetX MNXR94179

149. diacylglycerol kinase (n-C14:0), EC 2.7.1.107
   1,2-Diacyl-sn-glycerol (ditetradecanoyl, n-C14:0) + ATP → ADP + proton + 1,2-ditetradecanoyl-sn-glycerol 3-phosphate  (cytosol)
   Genes: IK3_RS06095 or WP_000715513.1 or WP_000977668.1 or WP_000085758.1
   MetaNetX MNXR94180

150. diacylglycerol kinase (n-C14:1), EC 2.7.1.107
   1,2-Diacyl-sn-glycerol (ditetradec-7-enoyl, n-C14:1) + ATP → ADP + proton + 1,2-ditetradec-7-enoyl-sn-glycerol 3-phosphate  (cytosol)
   Genes: WP_000977668.1 or WP_000715513.1 or IK3_RS06095 or WP_000085758.1
   MetaNetX MNXR94181

151. diacylglycerol kinase (n-C16:0), EC 2.7.1.107
   1,2-Diacyl-sn-glycerol (dihexadecanoyl, n-C16:0) + ATP → ADP + proton + 1,2-dihexadecanoyl-sn-glycerol 3-phosphate  (cytosol)
   Genes: WP_000085758.1 or IK3_RS06095 or WP_000977668.1 or WP_000715513.1
   MetaNetX MNXR82117

152. diacylglycerol kinase (n-C16:1), EC 2.7.1.107
   1,2-Diacyl-sn-glycerol (dihexadec-9-enoyl, n-C16:1) + ATP → ADP + proton + 1,2-dihexadec-9-enoyl-sn-glycerol 3-phosphate  (cytosol)
   Genes: IK3_RS06095 or WP_000715513.1 or WP_000977668.1 or WP_000085758.1
   MetaNetX MNXR94182

153. diacylglycerol kinase (n-C18:1), EC 2.7.1.107
   1,2-Diacyl-sn-glycerol (dioctadec-11-enoyl, n-C18:1) + ATP → ADP + proton + 1,2-dioctadec-11-enoyl-sn-glycerol 3-phosphate  (cytosol)
   Genes: WP_000085758.1 or IK3_RS06095 or WP_000977668.1 or WP_000715513.1
   MetaNetX MNXR94184

154. Ethanolamine-Phosphate Cytidylyltransferase, EC 2.7.7.14
   (2-Aminoethyl)phosphonate + CTP + proton → CMP-2-aminoethylphosphonate + Diphosphate  (cytosol)
   Genes: IK3_RS05945

155. Glycerophosphodiester Phosphodiesterase (Glycerophosphocholine), EC 3.1.4.2, 3.1.4.46
   sn-Glycero-3-phosphocholine + Water → Choline + Glycerol 3-phosphate + proton  (cytosol)
   Genes: (IK3_RS00965 or IK3_RS06770 or WP_000724033.1 or WP_001226355.1 or IK3_RS24205 or WP_001164746.1) or (IK3_RS14045 or IK3_RS10260)
   Rhea 16064; KEGG R01030; MetaNetX MNXR100410

156. Choline dehydrogenase (NADP)
   Choline + Nicotinamide adenine dinucleotide phosphate ⇌ betaine aldehyde + proton + Nicotinamide adenine dinucleotide phosphate - reduced  (cytosol)
   Genes: WP_000438839.1 or WP_001215029.1 or IK3_RS14130 or WP_001158488.1 or WP_000645250.1 or WP_000643940.1 or IK3_RS05760 or IK3_RS16380

157. Phosphatidylcholine:Sterol O-Acyltransferase, EC 2.3.1.43
   cholesterol + Phosphatidylcholine → lysophosphatidylcholine + cholesterol ester  (cytosol)
   Genes: IK3_RS07010 or WP_001077303.1
   Rhea 21207; KEGG R02114

158. Lysolecithin 2,3-acylmutase
   2-Acyl-Sn-Glycero-3-Phosphocholine ⇌ lysophosphatidylcholine  (cytosol)
   Genes: IK3_RS27500 or WP_000521472.1

159. Lysoplasmalogen Ethanolamine Phosphohydrolase, EC 3.1.4.38
   1-(1-Alkenyl)-Sn-Glycero-3-Phosphoethanolamine + Water → 1-(1-Alkenyl)-Sn-Glycerol + O-phosphonatoethanaminium(1-) + proton  (cytosol)
   Genes: WP_000837526.1
   Rhea 36202; KEGG R07380

160. Phosphoethanolamine Cytidyltransferase, EC 2.7.7.14
   CTP + O-phosphonatoethanaminium(1-) + proton → CDP-ethanolamine(1-) + Diphosphate  (cytosol)
   Genes: IK3_RS05945
   Rhea 24595; KEGG R02038; MetaNetX MNXR102498

161. Alkyl Acylglycerol Phosphoethanolamine Transferase
   1-alkyl 2-acylglycerol + CDP-ethanolamine(1-) + proton → 1-alkyl 2-acylglycerol 3-phosphoethanolamine + CMP + Water  (cytosol)
   Genes: IK3_RS08070 or WP_000893065.1

162. anteisopentadecanoyl-Diacylglycerol kinase, EC 2.7.1.107
   1,2-Dianteisopentadecanoyl-sn-glycerol + ATP → ADP + proton + 1,2-dianteisopentadecanoyl-sn-glycerol 3-phosphate (12-methyl-tetradecanoyl, anteiso-C15)  (cytosol)
   Genes: WP_000977668.1 or WP_000715513.1 or IK3_RS06095 or WP_000085758.1
   MetaNetX MNXR28714

163. isohexadecanoyl-Diacylglycerol kinase, EC 2.7.1.107
   1,2-Diisohexadecanoyl-sn-glycerol + ATP → ADP + proton + 1,2-diisohexadecanoyl-sn-glycerol 3-phosphate (14-methyl-pentadecanoyl, iso-C16)  (cytosol)
   Genes: WP_000085758.1 or IK3_RS06095 or WP_000715513.1 or WP_000977668.1
   MetaNetX MNXR28715

164. isopentadecanoyl-Diacylglycerol kinase, EC 2.7.1.107
   1,2-Diisopentadecanoyl-sn-glycerol + ATP → ADP + proton + 1,2-diisopentadecanoyl-sn-glycerol 3-phosphate (13-methyl-tetradecanoyl, iso-C15)  (cytosol)
   Genes: IK3_RS06095 or WP_000977668.1 or WP_000715513.1 or WP_000085758.1
   MetaNetX MNXR28713

165. isotetradecanoyl-Diacylglycerol kinase, EC 2.7.1.107
   1,2-Diisotetradecanoyl-sn-glycerol + ATP → ADP + proton + 1,2-diisotetradecanoyl-sn-glycerol 3-phosphate (12-methyl-tridecanoyl, iso-C14)  (cytosol)
   Genes: WP_000085758.1 or WP_000977668.1 or WP_000715513.1 or IK3_RS06095
   MetaNetX MNXR28712

166. Lysophospholipase L1 (2-acylglycerophosphoethanolamine, n-C12:0), EC 3.1.1.5
   1-Acyl-sn-glycero-3-phosphoethanolamine (n-C12:0) + Water → laurate + sn-Glycero-3-phosphoethanolamine + proton  (cytosol)
   Genes: IK3_RS18520 or IK3_RS03865
   MetaNetX MNXR94194

167. Glycerophosphodiester phosphodiesterase (Glycerophosphoethanolamine), EC 3.1.4.46
   sn-Glycero-3-phosphoethanolamine + Water → Ethanolamine + Glycerol 3-phosphate + proton  (cytosol)
   Genes: (WP_001164746.1 or WP_000724033.1 or IK3_RS06770 or WP_001226355.1 or IK3_RS24205 or IK3_RS00965) or (IK3_RS10260 or IK3_RS14045)
   MetaNetX MNXR2803

168. Lysophospholipase L1 (2-acylglycerophosphoethanolamine, n-C14:0), EC 3.1.1.5
   1-Acyl-sn-glycero-3-phosphoethanolamine (n-C14:0) + Water → sn-Glycero-3-phosphoethanolamine + proton + tetradecanoate (n-C14:0)  (cytosol)
   Genes: IK3_RS18520 or IK3_RS03865
   MetaNetX MNXR3277

169. Lysophospholipase L1 (2-acylglycerophosphoethanolamine, n-C14:1), EC 3.1.1.5
   1-Acyl-sn-glycero-3-phosphoethanolamine (n-C14:1) + Water → sn-Glycero-3-phosphoethanolamine + proton + tetradecenoate (n-C14:1)  (cytosol)
   Genes: IK3_RS03865 or IK3_RS18520
   MetaNetX MNXR94195

170. Lysophospholipase L1 (2-acylglycerophosphoethanolamine, n-C16:0), EC 3.1.1.5
   1-Acyl-sn-glycero-3-phosphoethanolamine (n-C16:0) + Water → sn-Glycero-3-phosphoethanolamine + proton + Hexadecanoate (n-C16:0)  (cytosol)
   Genes: IK3_RS03865 or IK3_RS18520
   MetaNetX MNXR3279

171. Lysophospholipase L1 (2-acylglycerophosphoethanolamine, n-C16:1), EC 3.1.1.5
   1-Acyl-sn-glycero-3-phosphoethanolamine (n-C16:1) + Water → sn-Glycero-3-phosphoethanolamine + proton + Hexadecenoate (n-C16:1)  (cytosol)
   Genes: IK3_RS03865 or IK3_RS18520
   MetaNetX MNXR94196

172. Lysophospholipase L1 (2-acylglycerophosphoethanolamine, n-C18:0), EC 3.1.1.5
   1-Acyl-sn-glycero-3-phosphoethanolamine (n-C18:0) + Water → sn-Glycero-3-phosphoethanolamine + proton + octadecanoate (n-C18:0)  (cytosol)
   Genes: IK3_RS18520 or IK3_RS03865
   MetaNetX MNXR80382

173. Lysophospholipase L1 (2-acylglycerophosphoethanolamine, n-C18:1), EC 3.1.1.5
   1-Acyl-sn-glycero-3-phosphoethanolamine (n-C18:1) + Water → sn-Glycero-3-phosphoethanolamine + proton + octadecenoate (n-C18:1)  (cytosol)
   Genes: IK3_RS03865 or IK3_RS18520
   MetaNetX MNXR80383

174. Lysophospholipase L1 (2-acylglycerophosphoglycerol, n-C12:0), EC 3.1.1.5
   1-Acyl-sn-glycero-3-phosphoglycerol (n-C12:0) + Water → laurate + Glycerophosphoglycerol + proton  (cytosol)
   Genes: IK3_RS18520 or IK3_RS03865
   MetaNetX MNXR94197

175. Glycerophosphodiester phosphodiesterase (Glycerophosphoglycerol), EC 3.1.4.46
   Glycerophosphoglycerol + Water → Glycerol 3-phosphate + Glycerol + proton  (cytosol)
   Genes: (WP_001164746.1 or IK3_RS06770 or WP_000724033.1 or IK3_RS24205 or WP_001226355.1 or IK3_RS00965) or (IK3_RS10260 or IK3_RS14045)
   MetaNetX MNXR69183

176. Lysophospholipase L1 (2-acylglycerophosphoglycerol, n-C14:0), EC 3.1.1.5
   1-Acyl-sn-glycero-3-phosphoglycerol (n-C14:0) + Water → Glycerophosphoglycerol + proton + tetradecanoate (n-C14:0)  (cytosol)
   Genes: IK3_RS18520 or IK3_RS03865
   MetaNetX MNXR94198

177. Lysophospholipase L1 (2-acylglycerophosphoglycerol, n-C14:1), EC 3.1.1.5
   1-Acyl-sn-glycero-3-phosphoglycerol (n-C14:1) + Water → Glycerophosphoglycerol + proton + tetradecenoate (n-C14:1)  (cytosol)
   Genes: IK3_RS03865 or IK3_RS18520
   MetaNetX MNXR94199

178. Lysophospholipase L1 (2-acylglycerophosphoglycerol, n-C16:0), EC 3.1.1.5
   1-Acyl-sn-glycero-3-phosphoglycerol (n-C16:0) + Water → Glycerophosphoglycerol + proton + Hexadecanoate (n-C16:0)  (cytosol)
   Genes: IK3_RS03865 or IK3_RS18520
   MetaNetX MNXR94200

179. Lysophospholipase L1 (2-acylglycerophosphoglycerol, n-C16:1), EC 3.1.1.5
   1-Acyl-sn-glycero-3-phosphoglycerol (n-C16:1) + Water → Glycerophosphoglycerol + proton + Hexadecenoate (n-C16:1)  (cytosol)
   Genes: IK3_RS18520 or IK3_RS03865
   MetaNetX MNXR94201

180. Lysophospholipase L1 (2-acylglycerophosphoglycerol, n-C18:0), EC 3.1.1.5
   1-Acyl-sn-glycero-3-phosphoglycerol (n-C18:0) + Water → Glycerophosphoglycerol + proton + octadecanoate (n-C18:0)  (cytosol)
   Genes: IK3_RS03865 or IK3_RS18520
   MetaNetX MNXR94202

181. Lysophospholipase L1 (2-acylglycerophosphoglycerol, n-C18:1), EC 3.1.1.5
   1-Acyl-sn-glycero-3-phosphoglycerol (n-C18:1) + Water → Glycerophosphoglycerol + proton + octadecenoate (n-C18:1)  (cytosol)
   Genes: IK3_RS18520 or IK3_RS03865
   MetaNetX MNXR69346

182. Lysophospholipase L2 (2-acylglycerophosphotidate, n-C12:0), EC 3.1.1.5
   2-dodecanoyl-sn-glycerol 3-phosphate + Water → laurate + Glycerol 3-phosphate + 2 proton  (cytosol)
   Genes: IK3_RS03865 or IK3_RS18520
   MetaNetX MNXR69347

183. Lysophospholipase L2 (2-acylglycerophosphotidate, n-C14:0), EC 3.1.1.5
   2-tetradecanoyl-sn-glycerol 3-phosphate + Water → Glycerol 3-phosphate + 2 proton + tetradecanoate (n-C14:0)  (cytosol)
   Genes: IK3_RS18520 or IK3_RS03865
   MetaNetX MNXR69348

184. Lysophospholipase L2 (2-acylglycerophosphotidate, n-C14:1), EC 3.1.1.5
   2-tetradec-7-enoyl-sn-glycerol 3-phosphate + Water → Glycerol 3-phosphate + 2 proton + tetradecenoate (n-C14:1)  (cytosol)
   Genes: IK3_RS18520 or IK3_RS03865
   MetaNetX MNXR69349

185. Lysophospholipase L2 (2-acylglycerophosphotidate, n-C16:0), EC 3.1.1.5
   2-hexadecanoyl-sn-glycerol 3-phosphate + Water → Glycerol 3-phosphate + 2 proton + Hexadecanoate (n-C16:0)  (cytosol)
   Genes: IK3_RS03865 or IK3_RS18520
   MetaNetX MNXR83224

186. Lysophospholipase L2 (2-acylglycerophosphotidate, n-C16:1), EC 3.1.1.5
   2-hexadec-9-enoyl-sn-glycerol 3-phosphate + Water → Glycerol 3-phosphate + 2 proton + Hexadecenoate (n-C16:1)  (cytosol)
   Genes: IK3_RS03865 or IK3_RS18520
   MetaNetX MNXR80385

187. Lysophospholipase L2 (2-acylglycerophosphotidate, n-C18:0), EC 3.1.1.5
   2-octadecanoyl-sn-glycerol 3-phosphate + Water → Glycerol 3-phosphate + 2 proton + octadecanoate (n-C18:0)  (cytosol)
   Genes: IK3_RS18520 or IK3_RS03865
   MetaNetX MNXR83225

188. Lysophospholipase L2 (2-acylglycerophosphotidate, n-C18:1), EC 3.1.1.5
   2-octadec-11-enoyl-sn-glycerol 3-phosphate + Water → Glycerol 3-phosphate + 2 proton + octadecenoate (n-C18:1)  (cytosol)
   Genes: IK3_RS18520 or IK3_RS03865
   MetaNetX MNXR69352

189. Lysophospholipase L2 (2-acylglycerophosphoethanolamine, n-C12:0), EC 3.1.1.5
   2-Acyl-sn-glycero-3-phosphoethanolamine (n-C12:0) + Water → laurate + sn-Glycero-3-phosphoethanolamine + proton  (cytosol)
   Genes: IK3_RS03865 or IK3_RS18520
   MetaNetX MNXR94217

190. Lysophospholipase L2 (2-acylglycerophosphoethanolamine, n-C14:0), EC 3.1.1.5
   2-Acyl-sn-glycero-3-phosphoethanolamine (n-C14:0) + Water → sn-Glycero-3-phosphoethanolamine + proton + tetradecanoate (n-C14:0)  (cytosol)
   Genes: IK3_RS03865 or IK3_RS18520
   MetaNetX MNXR3312

191. Lysophospholipase L2 (2-acylglycerophosphoethanolamine, n-C14:1), EC 3.1.1.5
   2-Acyl-sn-glycero-3-phosphoethanolamine (n-C14:1) + Water → sn-Glycero-3-phosphoethanolamine + proton + tetradecenoate (n-C14:1)  (cytosol)
   Genes: IK3_RS18520 or IK3_RS03865
   MetaNetX MNXR94218

192. Lysophospholipase L2 (2-acylglycerophosphoethanolamine, n-C16:0), EC 3.1.1.5
   2-Acyl-sn-glycero-3-phosphoethanolamine (n-C16:0) + Water → sn-Glycero-3-phosphoethanolamine + proton + Hexadecanoate (n-C16:0)  (cytosol)
   Genes: IK3_RS18520 or IK3_RS03865
   MetaNetX MNXR69370

193. Lysophospholipase L2 (2-acylglycerophosphoethanolamine, n-C16:1), EC 3.1.1.5
   2-Acyl-sn-glycero-3-phosphoethanolamine (n-C16:1) + Water → sn-Glycero-3-phosphoethanolamine + proton + Hexadecenoate (n-C16:1)  (cytosol)
   Genes: IK3_RS18520 or IK3_RS03865
   MetaNetX MNXR94219

194. Lysophospholipase L2 (2-acylglycerophosphoethanolamine, n-C18:0), EC 3.1.1.5
   2-Acyl-sn-glycero-3-phosphoethanolamine (n-C18:0) + Water → sn-Glycero-3-phosphoethanolamine + proton + octadecanoate (n-C18:0)  (cytosol)
   Genes: IK3_RS03865 or IK3_RS18520
   MetaNetX MNXR69371

195. Lysophospholipase L2 (2-acylglycerophosphoethanolamine, n-C18:1), EC 3.1.1.5
   2-Acyl-sn-glycero-3-phosphoethanolamine (n-C18:1) + Water → sn-Glycero-3-phosphoethanolamine + proton + octadecenoate (n-C18:1)  (cytosol)
   Genes: IK3_RS03865 or IK3_RS18520
   MetaNetX MNXR94220

196. Lysophospholipase L2 (2-acylglycerophosphoglycerol, n-C12:0), EC 3.1.1.5
   2-Acyl-sn-glycero-3-phosphoglycerol (n-C12:0) + Water → laurate + Glycerophosphoglycerol + proton  (cytosol)
   Genes: IK3_RS03865 or IK3_RS18520
   MetaNetX MNXR94221

197. Lysophospholipase L2 (2-acylglycerophosphoglycerol, n-C14:0), EC 3.1.1.5
   2-Acyl-sn-glycero-3-phosphoglycerol (n-C14:0) + Water → Glycerophosphoglycerol + proton + tetradecanoate (n-C14:0)  (cytosol)
   Genes: IK3_RS18520 or IK3_RS03865
   MetaNetX MNXR94222

198. Lysophospholipase L2 (2-acylglycerophosphoglycerol, n-C14:1), EC 3.1.1.5
   2-Acyl-sn-glycero-3-phosphoglycerol (n-C14:1) + Water → Glycerophosphoglycerol + proton + tetradecenoate (n-C14:1)  (cytosol)
   Genes: IK3_RS03865 or IK3_RS18520
   MetaNetX MNXR94223

199. Lysophospholipase L2 (2-acylglycerophosphoglycerol, n-C16:0), EC 3.1.1.5
   2-Acyl-sn-glycero-3-phosphoglycerol (n-C16:0) + Water → Glycerophosphoglycerol + proton + Hexadecanoate (n-C16:0)  (cytosol)
   Genes: IK3_RS18520 or IK3_RS03865
   MetaNetX MNXR94224

200. Lysophospholipase L2 (2-acylglycerophosphoglycerol, n-C16:1), EC 3.1.1.5
   2-Acyl-sn-glycero-3-phosphoglycerol (n-C16:1) + Water → Glycerophosphoglycerol + proton + Hexadecenoate (n-C16:1)  (cytosol)
   Genes: IK3_RS03865 or IK3_RS18520
   MetaNetX MNXR94225

201. Lysophospholipase L2 (2-acylglycerophosphoglycerol, n-C18:0), EC 3.1.1.5
   2-Acyl-sn-glycero-3-phosphoglycerol (n-C18:0) + Water → Glycerophosphoglycerol + proton + octadecanoate (n-C18:0)  (cytosol)
   Genes: IK3_RS18520 or IK3_RS03865
   MetaNetX MNXR94226

202. Lysophospholipase L2 (2-acylglycerophosphoglycerol, n-C18:1), EC 3.1.1.5
   2-Acyl-sn-glycero-3-phosphoglycerol (n-C18:1) + Water → Glycerophosphoglycerol + proton + octadecenoate (n-C18:1)  (cytosol)
   Genes: IK3_RS18520 or IK3_RS03865
   MetaNetX MNXR94227

203. CTP:N-methylethanolamine-phosphate cytidylyltransferase
   N-methylethanolaminium phosphate(1-) + CTP + proton ⇌ CDP-N-methylethanolamine + Diphosphate  (cytosol)
   Genes: WP_000288308.1 or IK3_RS27910

Subsystem: Glycerophospholipid metabolism